One carbon pool by folate in Streptococcus thermophilus CNRZ1066
Subsystem of Streptococcus thermophilus CNRZ1066 (ModelSEED/ProjectNotebooks), a genome-scale metabolic model of Streptococcus thermophilus CNRZ1066. It holds 8 reactions and 5 genes.
The model file names no subsystems; reactions are grouped by the subsystem or pathway that their identifiers have in BiGG, VMH, KEGG or MetaCyc, so a group may be only a fragment of its pathway.

1. 5-methyltetrahydrofolate:NADP+ oxidoreductase (rxn00910), EC 1.5.1.20
   5-Methyltetrahydrofolate + NADP ⇌ H+ + NADPH + 5-10-Methylenetetrahydrofolate  (cytosol)
   Genes: peg_1098

2. 5,10-methylenetetrahydrofolate:NADP+ oxidoreductase (rxn00907), EC 1.5.1.5
   NADP + 5-10-Methylenetetrahydrofolate ⇌ 5-10-Methenyltetrahydrofolate + NADPH  (cytosol)
   Genes: peg_123

3. 5,10-Methenyltetrahydrofolate 5-hydrolase(decyclizing) (rxn01211), EC 3.5.4.9
   5-10-Methenyltetrahydrofolate + H2O ⇌ 10-Formyltetrahydrofolate + H+  (cytosol)
   Genes: peg_123 or peg_1103

4. Formate:tetrahydrofolate ligase (ADP-forming) (rxn00690), EC 6.3.4.3
   Tetrahydrofolate + Formate + ATP ⇌ 10-Formyltetrahydrofolate + Phosphate + ADP  (cytosol)
   Genes: peg_1103

5. 5-methyltetrahydrofolate:NAD+ oxidoreductase (rxn04954), EC 1.5.1.20
   5-Methyltetrahydrofolate + NAD ⇌ H+ + NADH + 5-10-Methylenetetrahydrofolate  (cytosol)
   Genes: peg_1098

6. 5-Formyltetrahydrofolate cyclo-ligase (ADP-forming) (rxn01653), EC 6.3.3.2
   5-Formyltetrahydrofolate + ATP → Phosphate + 5-10-Methenyltetrahydrofolate + ADP  (cytosol)
   Genes: peg_1045

7. 5,6,7,8-Tetrahydrofolate:NADP+ oxidoreductase (rxn00686), EC 1.5.1.3
   Tetrahydrofolate + NADP ⇌ Dihydrofolate + H+ + NADPH  (cytosol)
   Genes: peg_1755

8. Dihydrofolate:NADP+ oxidoreductase (rxn01602), EC 1.5.1.3
   Dihydrofolate + NADP ⇌ Folate + H+ + NADPH  (cytosol)
   Genes: peg_1755